Pyruvate metabolism in Blautia sp. N6H1-15 (metagenomic species pangenome msp_0268)
Subsystem of Gut microbiome atlas model msp_0268, a genome-scale metabolic model of Blautia sp. N6H1-15 (metagenomic species pangenome msp_0268). It holds 9 reactions.
The model file names no subsystems; reactions are grouped by the subsystem or pathway that their identifiers have in BiGG, VMH, KEGG or MetaCyc, so a group may be only a fragment of its pathway.

1. ATP:pyruvate,orthophosphate phosphotransferase, EC 2.7.9.1
   PPi + AMP + Phosphoenolpyruvate → ATP + Phosphate + Pyruvate + H+  (cytosol)

2. Acetyl-CoA:formate C-acetyltransferase, EC 2.3.1.54
   CoA + Pyruvate → Acetyl-CoA + Formate  (cytosol)

3. (S)-Malate:NADP+ oxidoreductase(oxaloacetate-decarboxylating), EC 1.1.1.38, 1.1.1.39, 1.1.1.40, 4.1.1.3
   NAD + L-Malate ⇌ NADH + CO2 + Pyruvate  (cytosol)

4. (S)-Malate:NADP+ oxidoreductase(oxaloacetate-decarboxylating), EC 1.1.1.38, 1.1.1.39, 1.1.1.40, 4.1.1.3
   NADP + L-Malate ⇌ NADPH + CO2 + Pyruvate  (cytosol)

5. (R)-Lactate:NAD+ oxidoreductase, EC 1.1.1.28
   NADH + Pyruvate + H+ → NAD + D-Lactate  (cytosol)

6. Oxaloacetate carboxy-lyase, EC 4.1.1.3
   Oxaloacetate + H+ → CO2 + Pyruvate  (cytosol)

7. S-(2-Hydroxyacyl)glutathione hydrolase, EC 3.1.2.6
   H2O + (R)-S-Lactoylglutathione → GSH + H+ + D-Lactate  (cytosol)

8. NTP:pyruvate O2-phosphotransferase, EC 2.7.1.40
   Phosphoenolpyruvate + NDP → Pyruvate + NTP  (cytosol)

9. (R)-S-Lactoylglutathione methylglyoxal-lyase (isomerizing), EC 4.4.1.5
   (R)-S-Lactoylglutathione → GSH + 2-Oxopropanal  (cytosol)